Tyrosine, Tryptophan, and Phenylalanine Metabolism in an organism or community that the file does not name
Subsystem of workspaceWorkingMsiModel25Aug (franciscozorrilla/Chalmers-iGEM2018), a genome-scale metabolic model of an organism or community that the file does not name. It holds 14 reactions.

- 5-O-(1-Carboxyvinyl)-3-phosphoshikimate => chorismate + Phosphate in the system. chorismate synthase, no gene assigned.
- chorismate + L-Glutamine => Anthranilate + L-Glutamate + Pyruvate in the system. anthranilate synthase, no gene assigned.
- L-Glutamate + Phenylpyruvate <=> 2-Oxoglutarate + L-Phenylalanine in the system. phenylalanine transaminase, no gene assigned.
- Anthranilate + 5-Phospho-alpha-D-ribose 1-diphosphate => Diphosphate + N-(5-Phospho-D-ribosyl)anthranilate in the system. anthranilate phosphoribosyltransferase, no gene assigned.
- 3-Dehydroshikimate + H2O <=> 3-Dehydroquinate in the system. 3-dehydroquinate dehydratase, no gene assigned.
- 2-Dehydro-3-deoxy-D-arabino-heptonate 7-phosphate => 3-Dehydroquinate + Phosphate in the system. 3-dehydroquinate synthase, no gene assigned.
- 1-(2-Carboxyphenylamino)-1-deoxy-D-ribulose 5-phosphate => C'-(3-Indolyl)-glycerol 3-phosphate + CO2 + H2O in the system. indole-3-glycerol-phosphate synthase, no gene assigned.
- C'-(3-Indolyl)-glycerol 3-phosphate + L-Serine => Glyceraldehyde 3-phosphate + H2O + L-Tryptophan in the system. tryptophan synthase (indoleglycerol phosphate), no gene assigned.
- NAD+ + Prephenate => 3-(4-Hydroxyphenyl)pyruvate + CO2 + NADH in the system. prephenate dehydrogenase, no gene assigned.
- Prephenate => CO2 + H2O + Phenylpyruvate in the system. prephenate dehydratase, no gene assigned.
- 5-O-(1-Carboxyvinyl)-3-phosphoshikimate + Phosphate <=> Phosphoenolpyruvate + Shikimate 5-phosphate in the system. 3-phosphoshikimate 1-carboxyvinyltransferase, no gene assigned.
- Acetyl-CoA + L-Serine <=> O-Acetyl-L-serine + CoA in the system. serine O-acetyltransferase (EC 2.3.1.30), no gene assigned.
- 3-Dehydroshikimate + NADPH <=> NADP+ + Shikimate in the system. shikimate dehydrogenase (EC 1.1.1.25, 1.1.1.282), no gene assigned.
- ATP + Shikimate => ADP + Shikimate 5-phosphate in the system. shikimate kinase, no gene assigned.